Glycolysis / Gluconeogenesis in an organism or community that the file does not name
Subsystem of allOutput (diCenzo-GC/S_meliloti_pSymA_swapping), a genome-scale metabolic model of an organism or community that the file does not name. It holds 20 reactions and 36 genes.
The model file names no subsystems; reactions are grouped by the subsystem or pathway that their identifiers have in BiGG, VMH, KEGG or MetaCyc, so a group may be only a fragment of its pathway.

reaction | equation | compartment | EC | gene rule | PMID
rxn00148_c0: ATP:pyruvate O2-phosphotransferase | ATP + Pyruvate <=> ADP + Phosphoenolpyruvate | cytosol | 2.7.1.40 | Annotated_BL225C.CDS.9753 | -
rxn00459_c0: 2-Phospho-D-glycerate hydro-lyase | 2-Phospho-D-glycerate <=> H2O + Phosphoenolpyruvate | cytosol | 4.2.1.11 | Annotated_BL225C.CDS.8212 | -
rxn00247_c0: ATP:oxaloacetate carboxy-lyase (transphosphorylating) | H+ + ATP + Oxaloacetate => ADP + CO2 + Phosphoenolpyruvate | cytosol | 4.1.1.49 | Annotated_BL225C.CDS.10287 | -
rxn00543_c0: Ethanol:NAD+ oxidoreductase | NAD + Ethanol <=> NADH + H+ + Acetaldehyde | cytosol | 1.1.1.1, 1.1.1.71 | (Annotated_BL225C.CDS.7727 or Annotated_BL225C.CDS.9655 or Annotated_BL225C.CDS.9406 or Annotated_BL225C.CDS.9813 or Annotated_BL225C.CDS.11716 or Annotated_BL225C.CDS.8883 or Annotated_BL225C.CDS.11080 or Annotated_BL225C.CDS.9167) or (Annotated_BL225C.CDS.11286) | -
rxn00506_c0: Acetaldehyde:NAD+ oxidoreductase | NAD + H2O + Acetaldehyde => NADH + 2 H+ + Acetate | cytosol | 1.2.1.3, 1.2.1.5 | (Annotated_BL225C.CDS.11514 or Annotated_BL225C.CDS.11056) or (Annotated_BL225C.CDS.4108 or Annotated_BL225C.CDS.4109) | -
rxn00175_c0: Acetate:CoA ligase (AMP-forming) | CoA + H+ + ATP + Acetate <=> PPi + Acetyl-CoA + AMP | cytosol | 6.2.1.1 | Annotated_BL225C.CDS.10228 or Annotated_BL225C.CDS.10230 or Annotated_BL225C.CDS.9594 | -
rxn01871_c0: acetyl-CoA:enzyme N6-(dihydrolipoyl)lysine S-acetyltransferase | Acetyl-CoA + Dihydrolipoamide <=> CoA + S-Acetyldihydrolipoamide | cytosol | 2.3.1.12 | Annotated_BL225C.CDS.8216 | -
rxn02342_c0: 2-(alpha-Hydroxyethyl)thiamine diphosphate:lipoamide | 2-Hydroxyethyl-ThPP + Lipoamide <=> TPP + S-Acetyldihydrolipoamide | cytosol | 1.2.4.1 | Annotated_BL225C.CDS.8215 and Annotated_BL225C.CDS.8214 | -
rxn00011_c0: pyruvate:thiamin diphosphate acetaldehydetransferase | TPP + H+ + Pyruvate => CO2 + 2-Hydroxyethyl-ThPP | cytosol | 1.2.4.1, 2.2.1.6, 4.1.1.1 | ((Annotated_BL225C.CDS.9066 and Annotated_BL225C.CDS.9065) or (Annotated_BL225C.CDS.8215 and Annotated_BL225C.CDS.8214)) or (Annotated_BL225C.CDS.11444) | -
rxn00544_c0: rxn00544 | TPP + Acetaldehyde <=> 2-Hydroxyethyl-ThPP | cytosol | 4.1.1.1 | Annotated_BL225C.CDS.11444 | -
rxn00704_c0: alpha-D-Glucose 1-phosphate 1,6-phosphomutase | Glucose-1-phosphate <=> D-glucose-6-phosphate | cytosol | 5.4.2.2, 5.4.2.5 | Annotated_BL225C.CDS.9809 | -
rxn01977_c0: alpha-D-Glucose 6-phosphate ketol-isomerase | D-glucose-6-phosphate <=> beta-D-Glucose 6-phosphate | cytosol | 5.1.3.15, 5.3.1.9 | Annotated_BL225C.CDS.7266 | -
rxn01169_c0: ATP:D-glucose 6-phosphotransferase | beta-D-Glucose + ATP <=> ADP + beta-D-Glucose 6-phosphate | cytosol | 2.7.1.1, 2.7.1.2 | Annotated_BL225C.CDS.10403 | -
rxn02380_c0: beta-D-Glucose 6-phosphate ketol-isomerase | beta-D-Glucose 6-phosphate <=> D-fructose-6-phosphate | cytosol | 5.3.1.9 | Annotated_BL225C.CDS.7266 | -
rxn01106_c0: 2-Phospho-D-glycerate 2,3-phosphomutase | 2-Phospho-D-glycerate <=> 3-Phosphoglycerate | cytosol | 5.4.2.1, 5.4.2.11, 5.4.2.12 | Annotated_BL225C.CDS.10406 or Annotated_BL225C.CDS.7656 or Annotated_BL225C.CDS.11937 | -
rxn01100_c0: ATP:3-phospho-D-glycerate 1-phosphotransferase | H+ + ATP + 3-Phosphoglycerate <=> ADP + 1,3-Bisphospho-D-glycerate | cytosol | 2.7.2.3 | Annotated_BL225C.CDS.9730 | -
rxn00781_c0: D-Glyceraldehyde-3-phosphate:NAD+ oxidoreductase(phosphorylating) | NAD + Phosphate + Glyceraldehyde3-phosphate <=> NADH + 1,3-Bisphospho-D-glycerate | cytosol | 1.2.1.12, 1.2.1.59 | Annotated_BL225C.CDS.9728 | -
rxn00782_c0: D-Glyceraldehyde-3-phosphate:NADP+ oxidoreductase(phosphorylating) | NADPH + 1,3-Bisphospho-D-glycerate => NADP + Phosphate + Glyceraldehyde3-phosphate | cytosol | 1.2.1.13, 1.2.1.59 | Annotated_BL225C.CDS.9728 | -
rxn00747_c0: D-Glyceraldehyde-3-phosphate ketol-isomerase | Glyceraldehyde3-phosphate <=> Glycerone-phosphate | cytosol | 5.3.1.1 | Annotated_BL225C.CDS.9182 or Annotated_BL225C.CDS.8207 | -
rxn01171_c0: alpha-D-Glucose 1-epimerase | D-Glucose <=> beta-D-Glucose | cytosol | 5.1.3.3 | Annotated_BL225C.CDS.10086 | -

Genes: Annotated_BL225C.CDS.9066, Annotated_BL225C.CDS.9065, Annotated_BL225C.CDS.8215, Annotated_BL225C.CDS.8214, Annotated_BL225C.CDS.11444, Annotated_BL225C.CDS.9753, Annotated_BL225C.CDS.10228, Annotated_BL225C.CDS.10230, Annotated_BL225C.CDS.9594, Annotated_BL225C.CDS.10287, Annotated_BL225C.CDS.8212, Annotated_BL225C.CDS.11514, Annotated_BL225C.CDS.11056, Annotated_BL225C.CDS.4108, Annotated_BL225C.CDS.4109, Annotated_BL225C.CDS.7727, Annotated_BL225C.CDS.9655, Annotated_BL225C.CDS.9406, Annotated_BL225C.CDS.9813, Annotated_BL225C.CDS.11716, Annotated_BL225C.CDS.8883, Annotated_BL225C.CDS.11080, Annotated_BL225C.CDS.9167, Annotated_BL225C.CDS.11286, Annotated_BL225C.CDS.9809, Annotated_BL225C.CDS.9182, Annotated_BL225C.CDS.8207, Annotated_BL225C.CDS.9728, Annotated_BL225C.CDS.9730, Annotated_BL225C.CDS.10406, Annotated_BL225C.CDS.7656, Annotated_BL225C.CDS.11937, Annotated_BL225C.CDS.10403, Annotated_BL225C.CDS.10086, Annotated_BL225C.CDS.8216, Annotated_BL225C.CDS.7266